propanoyl-CoA degradation II in an organism or community that the file does not name
Subsystem of MGYG000315127.gff (ParkinsonLab/ChickenGIT_modeling), a genome-scale metabolic model of an organism or community that the file does not name. It holds 3 reactions and 1 gene.

1. 3-Oxopropanoate:NAD+ oxidoreductase (decarboxylating, CoA-acetylating) (rxn00501_c0), EC 1.2.1.18
   NAD + CoA + 3-Oxopropanoate → NADH + Acetyl-CoA + CO2  (cytosol)
   Genes: MGYG000315127_13_36934_38349
   KEGG R00705; MetaNetX MNXR101665

2. 3-Oxopropanoate:NADP+ oxidoreductase (decarboxylating, CoA-acetylating) (rxn00502_c0), EC 1.2.1.18
   CoA + NADP + 3-Oxopropanoate → Acetyl-CoA + NADPH + CO2  (cytosol)
   Genes: MGYG000315127_13_36934_38349
   KEGG R00706; MetaNetX MNXR106650

3. 3-oxopropanoate:NADP+ oxidoreductase (CoA-malonylating) (rxn00532_c0), EC 1.2.1.18
   CoA + NADP + 3-Oxopropanoate ⇌ H+ + NADPH + Malonyl-CoA  (cytosol)
   Genes: MGYG000315127_13_36934_38349
   KEGG R00740; MetaNetX MNXR106663